A KEGG organism pathway
Organism: Halomonas sp. DN3 (Prokaryotes > Bacteria > other Gammaproteobacteria > Halomonas)
Projected from a reference pathway through KEGG orthologs, so not all of it need apply to this organism.
Only part of this genome's gene assignments is listed here.

Reaction sequence 1 (genes listed for only part of it)
1. D-Glucose 1-phosphate => dTDP-glucose. dTTP + D-Glucose 1-phosphate <=> Diphosphate + dTDP-glucose (R02328, EC 2.7.7.24). Catalysed by glucose-1-phosphate thymidylyltransferase: rfbA (NKF27_19640), rfbA (NKF27_19945).
2. dTDP-glucose => dTDP-4-oxo-6-deoxy-D-glucose. dTDP-glucose <=> dTDP-4-oxo-6-deoxy-D-glucose + H2O (R06513, EC 4.2.1.46). Catalysed by dTDP-glucose 4,6-dehydratase: rfbB (NKF27_19650), rfbB (NKF27_19955).
3. dTDP-4-oxo-6-deoxy-D-glucose <=> dTDP-4-dehydro-beta-L-rhamnose (R06514, EC 5.1.3.13). Catalysed by dTDP-4-dehydrorhamnose 3,5-epimerase: rfbC (NKF27_19635), rfbC (NKF27_19940).
4. dTDP-4-dehydro-beta-L-rhamnose => dTDP-L-rhamnose. Reaction R02777.

Further reactions
* myo-Inositol => 2,4,6/3,5-Pentahydroxycyclohexanone. myo-Inositol + NAD+ <=> 2,4,6/3,5-Pentahydroxycyclohexanone + NADH + H+ (R01183, EC 1.1.1.18). Catalysed by myo-inositol 2-dehydrogenase / D-chiro-inositol 1-dehydrogenase: iolG (NKF27_00865).
* D-Glucose => D-Glucose 6-phosphate. ATP + D-Glucose <=> ADP + D-Glucose 6-phosphate (R00299, EC 2.7.1.2). Catalysed by glucokinase: glk (NKF27_04235).

Name of this pathway: Streptomycin biosynthesis - Halomonas sp. DN3
KEGG pathway hadn00521
Class: Metabolism > Biosynthesis of other secondary metabolites

Modules complete in this genome
* dTDP-L-Rha biosynthesis, Glc-1P => dTDP-L-Rha (M00793)
